A KEGG organism pathway
Organism: Salmonella enterica subsp. enterica serovar Typhi P-stx-12 (Prokaryotes > Bacteria > Enterobacteria > Salmonella)
The steps and any description are KEGG's general ones. This genome's genes are matched to them by orthology.

## Genes
* STBHUCCB_1550: Secretion monitor [K13301]
* STBHUCCB_1560: Protein translocase subunit secA [K03070; EC 7.4.2.8]
* STBHUCCB_23630: Sec-independent protein translocase protein tatE [K03425]
* STBHUCCB_25970: Protein-export membrane protein secF [K03074]
* STBHUCCB_25980: Protein-export membrane protein secD [K03072]
* STBHUCCB_25990: hypothetical protein [K03210]
* STBHUCCB_27790: Signal recognition particle protein [K03106; EC 3.6.5.4]
* STBHUCCB_2960: Signal peptidase I [K03100; EC 3.4.21.89]
* STBHUCCB_33920: Protein-export membrane protein secG [K03075]
* STBHUCCB_35100: Sec-independent protein translocase protein tatC [K03118]
* STBHUCCB_35110: Sec-independent protein translocase protein TatB [K03117]
* STBHUCCB_35120: Sec-independent protein translocase [K03116]
* STBHUCCB_36640: Preprotein translocase subunit secE [K03073]
* STBHUCCB_38700: inner membrane protein translocase component YidC [K03217]
* STBHUCCB_40290: Protein-export protein secB [K03071]
* STBHUCCB_41780: Cell division protein ftsY [K03110]
* STBHUCCB_43220: Preprotein translocase subunit secY [K03076]
* STBHUCCB_570: Lipoprotein signal peptidase [K03101; EC 3.4.23.36]

This pathway is Protein export - Salmonella enterica subsp. enterica serovar Typhi P-stx-12.
KEGG pathway sex03060
Class: Genetic Information Processing > Folding, sorting and degradation

The protein export is the active transport of proteins from the cytoplasm to the exterior of the cell, or to the periplasmic compartment in Gram-negative bacteria. The sec dependent pathway is the general protein export system that transports newly synthesized proteins into or across the cell membrane. The translocation channel is formed from a conserved trimeric membrane protein complex, called the Sec61/SecY complex. The twin-arginine translocation (Tat) pathway is another protein transport system that transports folded proteins in bacteria, archaea, and chloroplasts. Many Tat systems comprise three functionally different membrane proteins, TatA, TatB, and TatC, but TatA and TatE seem to have overlapping functions, with TatA having by far the more important role.
